Lysine biosynthesis - Paenibacillus polymyxa M1
KEGG pathway ppo00300
Organism: Paenibacillus polymyxa M1 (Prokaryotes > Bacteria > Bacilli > Paenibacillus)
The steps and any description are KEGG's general ones. This genome's genes are matched to them by orthology.
Class: Metabolism > Amino acid metabolism

Lysine biosynthesis, acetyl-DAP pathway, aspartate => lysine (module M00525, complete in this genome):
1. L-Aspartate => 4-Phospho-L-aspartate. ATP + L-Aspartate <=> ADP + 4-Phospho-L-aspartate (R00480, EC 2.7.2.4). Catalysed by aspartate kinase: dapG (PPM_1945), lysC (PPM_3046).
2. 4-Phospho-L-aspartate => L-Aspartate 4-semialdehyde. L-Aspartate 4-semialdehyde + Orthophosphate + NADP+ <=> 4-Phospho-L-aspartate + NADPH + H+ (R02291, EC 1.2.1.11). Catalysed by aspartate-semialdehyde dehydrogenase: asd (PPM_1944).
3. L-Aspartate 4-semialdehyde => (2S,4S)-4-Hydroxy-2,3,4,5-tetrahydrodipicolinate. L-Aspartate 4-semialdehyde + Pyruvate <=> (2S,4S)-4-Hydroxy-2,3,4,5-tetrahydrodipicolinate + H2O (R10147, EC 4.3.3.7). Catalysed by 4-hydroxy-tetrahydrodipicolinate synthase: dapA3 (PPM_1946), dapA5 (PPM_2335), dapA7 (PPM_2406).
4. (2S,4S)-4-Hydroxy-2,3,4,5-tetrahydrodipicolinate => 2,3,4,5-Tetrahydrodipicolinate. 2,3,4,5-Tetrahydrodipicolinate + NAD+ + H2O <=> (2S,4S)-4-Hydroxy-2,3,4,5-tetrahydrodipicolinate + NADH + H+ (R04198, EC 1.17.1.8). Catalysed by 4-hydroxy-tetrahydrodipicolinate reductase: dapB3 (PPM_2909). Alternatively: 2,3,4,5-Tetrahydrodipicolinate + NADP+ + H2O <=> (2S,4S)-4-Hydroxy-2,3,4,5-tetrahydrodipicolinate + NADPH + H+ (R04199, EC 1.17.1.8). Catalysed by 4-hydroxy-tetrahydrodipicolinate reductase: dapB3.
5. 2,3,4,5-Tetrahydrodipicolinate => N-Acetyl-L-2-amino-6-oxopimelate. 2,3,4,5-Tetrahydrodipicolinate + Acetyl-CoA + H2O <=> N-Acetyl-L-2-amino-6-oxopimelate + CoA (R04364, EC 2.3.1.89). Catalysed by tetrahydrodipicolinate N-acetyltransferase: glmU (PPM_3525).
6. N-Acetyl-L-2-amino-6-oxopimelate => N6-Acetyl-LL-2,6-diaminoheptanedioate. N6-Acetyl-LL-2,6-diaminoheptanedioate + 2-Oxoglutarate <=> N-Acetyl-L-2-amino-6-oxopimelate + L-Glutamate (R04467, EC 2.6.1.-). Catalysed by aminotransferase: patA (PPM_3519).
7. N6-Acetyl-LL-2,6-diaminoheptanedioate <=> LL-2,6-Diaminoheptanedioate. N6-Acetyl-LL-2,6-diaminoheptanedioate + H2O <=> Acetate + LL-2,6-Diaminoheptanedioate (R02733, EC 3.5.1.47). Catalysed by N-acetyldiaminopimelate deacetylase: adpd (PPM_3524).
8. LL-2,6-Diaminoheptanedioate <=> meso-2,6-Diaminoheptanedioate (R02735, EC 5.1.1.7). Catalysed by diaminopimelate epimerase: dapF (PPM_3140).
9. meso-2,6-Diaminoheptanedioate => L-Lysine. meso-2,6-Diaminoheptanedioate <=> L-Lysine + CO2 (R00451, EC 4.1.1.20). Catalysed by diaminopimelate decarboxylase: lysA1 (PPM_2988), lysA3 (PPM_3987).

Further reactions:
- 2-Oxoadipate <=> L-2-Aminoadipate. L-2-Aminoadipate + 2-Oxoglutarate <=> 2-Oxoadipate + L-Glutamate (R01939, EC 2.6.1.39). Catalysed by 2-aminoadipate transaminase: avtA (PPM_1398), M1_3754 (PPM_3389).
- N-Succinyl-2-L-amino-6-oxoheptanedioate <=> N-Succinyl-LL-2,6-diaminoheptanedioate. N-Succinyl-LL-2,6-diaminoheptanedioate + 2-Oxoglutarate <=> N-Succinyl-2-L-amino-6-oxoheptanedioate + L-Glutamate (R04475, EC 2.6.1.17). Catalysed by acetylornithine/N-succinyldiaminopimelate aminotransferase: argD (PPM_4547).
- meso-2,6-Diaminoheptanedioate => UDP-N-acetylmuramoyl-L-alanyl-gamma-D-glutamyl-meso-2,6-diaminopimelate. ATP + UDP-N-acetylmuramoyl-L-alanyl-D-glutamate + meso-2,6-Diaminoheptanedioate <=> ADP + Orthophosphate + UDP-N-acetylmuramoyl-L-alanyl-gamma-D-glutamyl-meso-2,6-diaminopimelate (R02788, EC 6.3.2.13). Catalysed by UDP-N-acetylmuramoyl-L-alanyl-D-glutamate--2,6-diaminopimelate ligase: murE (PPM_3360).
- UDP-N-acetylmuramoyl-L-alanyl-gamma-D-glutamyl-meso-2,6-diaminopimelate => UDP-N-acetylmuramoyl-L-alanyl-D-glutamyl-6-carboxy-L-lysyl-D-alanyl-D-alanine. ATP + UDP-N-acetylmuramoyl-L-alanyl-gamma-D-glutamyl-meso-2,6-diaminopimelate + D-Alanyl-D-alanine <=> ADP + Orthophosphate + UDP-N-acetylmuramoyl-L-alanyl-D-glutamyl-6-carboxy-L-lysyl-D-alanyl-D-alanine (R04617, EC 6.3.2.10). Catalysed by UDP-N-acetylmuramoyl-tripeptide--D-alanyl-D-alanine ligase: murF (PPM_3359).
- L-Homoserine <=> L-Aspartate 4-semialdehyde. L-Homoserine + NAD+ <=> L-Aspartate 4-semialdehyde + NADH + H+ (R01773, EC 1.1.1.3). Catalysed by homoserine dehydrogenase: hom (PPM_3872).
- L-Homoserine <=> L-Aspartate 4-semialdehyde. L-Homoserine + NADP+ <=> L-Aspartate 4-semialdehyde + NADPH + H+ (R01775, EC 1.1.1.3). Catalysed by homoserine dehydrogenase: hom.

Modules complete in this genome:
- Lysine biosynthesis, acetyl-DAP pathway, aspartate => lysine (M00525)
